modelKMX_PHO (edkerk/pcSecYeastSpecies): Transport (part 67 of 101)
Organism: an organism or community that the file does not name
21476 reactions and 269 genes.
The model file names no subsystems; reactions are grouped by the subsystem or pathway that their identifiers have in BiGG, VMH, KEGG or MetaCyc, so a group may be only a fragment of its pathway.

- H2O [cytoplasm] + GTP [cytoplasm] + KLMA 70186 mature[Golgi] [Golgi] → H+ [cytoplasm] + phosphate [cytoplasm] + GDP [cytoplasm] + KLMA_70186_folding [cell envelope]. KLMA 70186 mature LDSV Arf1p Sec3p Sec5p Sec6p Sec8p Sec10p Sec15p Exo70p Exo84p Sec4p Chc1p Clc1p, no gene assigned.
- KLMA_70186_folding [cell envelope] → r 1320 3 complex [cytoplasm]. r_1320_3_complex_formation, no gene assigned.
- KLMA_70186_folding [cell envelope] → r 1329 3 complex [cytoplasm]. r_1329_3_complex_formation, no gene assigned.
- KLMA_70186_folding [cell envelope] → r 1351 3 complex [cytoplasm]. r_1351_3_complex_formation, no gene assigned.
- KLMA_70186_folding [cell envelope] → r 1386 3 complex [cytoplasm]. r_1386_3_complex_formation, no gene assigned.
- KLMA_70186_folding [cell envelope] → r 1387 3 complex [cytoplasm]. r_1387_3_complex_formation, no gene assigned.
- H2O [cytoplasm] + KLMA 70191 translocate 3 [cytoplasm] → KLMA_70191 [endoplasmic reticulum] + KLMA_70191_sp [endoplasmic reticulum]. KLMA_70191 Signal peptidase, no gene assigned.
- dolichyl D-mannosyl phosphate [endoplasmic reticulum] + KLMA_70191 [endoplasmic reticulum] → dolichyl phosphate[endoplasmic reticulum] + KLMA_70191_OG_M1 [endoplasmic reticulum]. KLMA_70191_OG_EROG_Pmt2p_Pmt5p_Pmt1p_Pmt6p_Pmt4p_Pmt3p_complex ER O-glycosylation, no gene assigned.
- 10 Glucose(3)Mannose(9)GlucoseNAc(2)-PP-dolichol [endoplasmic reticulum] + KLMA_70191_OG_M1 [endoplasmic reticulum] → 10 dolichyl phosphate[endoplasmic reticulum] + KLMA_70191_OG_M1_G3M9 [endoplasmic reticulum]. KLMA_70191_OG_M1_ERNG_NG_OSTC_complex ER N-glycosylation, no gene assigned.
- KLMA_70191_sp [endoplasmic reticulum] → KLMA 70191 sp [cytoplasm]. KLMA_70191_export sp to cytosol, no gene assigned.
- 8 Ubiquitin for Transfer [cytoplasm] + KLMA_70191_OG_M1_M9_misf_G5 [endoplasmic reticulum] → 8 Ubiquitin [cytoplasm] + KLMA 70191 OG M1 M9 misf G6 [cytoplasm]. KLMA_70191_OG_M1_M9_Survaliancecplx formation of misfoled protein_Yos9p_Hrd1p_Hrd3p, no gene assigned.
- KLMA 70191 OG M1 M9 misf G6 [cytoplasm] → 20 N-acetyl-alpha-D-glucosamine 1-phosphate [cytoplasm] + 71 D-mannose [endoplasmic reticulum] + KLMA 70191 misfolding [cytoplasm]. KLMA 70191 OG M1 M9 ERAD sec Dsk2p Rad23p Png1p Uba1p complex, no gene assigned.
- H2O [cytoplasm] + GTP [cytoplasm] + KLMA 70191 OG M1 M8 GNG G4 GOG G2 mature[Golgi] [Golgi] → H+ [cytoplasm] + phosphate [cytoplasm] + GDP [cytoplasm] + KLMA_70191_folding [cell envelope]. KLMA 70191 OG M1 M8 GNG G4 GOG G2 mature LDSV Arf1p Sec3p Sec5p Sec6p Sec8p Sec10p Sec15p Exo70p Exo84p Sec4p Chc1p Clc1p, no gene assigned.
- KLMA_70191_folding [cell envelope] → r 1222 3 complex [cytoplasm]. r_1222_3_complex_formation, no gene assigned.
- KLMA_70191_folding [cell envelope] → r 1232 3 complex [cytoplasm]. r_1232_3_complex_formation, no gene assigned.
- KLMA_70191_folding [cell envelope] → r 1234 3 complex [cytoplasm]. r_1234_3_complex_formation, no gene assigned.
- KLMA_70191_folding [cell envelope] → r 1236 3 complex [cytoplasm]. r_1236_3_complex_formation, no gene assigned.
- KLMA_70191_folding [cell envelope] → r 1240 3 complex [cytoplasm]. r_1240_3_complex_formation, no gene assigned.
- KLMA_70191_folding [cell envelope] → r 1248 5 complex [cytoplasm]. r_1248_5_complex_formation, no gene assigned.
- KLMA_70191_folding [cell envelope] → r 1260 5 complex [cytoplasm]. r_1260_5_complex_formation, no gene assigned.
- KLMA_70191_folding [cell envelope] → r 1276 3 complex [cytoplasm]. r_1276_3_complex_formation, no gene assigned.
- KLMA_70191_folding [cell envelope] → r 1277 3 complex [cytoplasm]. r_1277_3_complex_formation, no gene assigned.
- KLMA_70191_folding [cell envelope] → r 1278 3 complex [cytoplasm]. r_1278_3_complex_formation, no gene assigned.
- KLMA_70191_folding [cell envelope] → r 1288 3 complex [cytoplasm]. r_1288_3_complex_formation, no gene assigned.
- KLMA_70191_folding [cell envelope] → r 1307 3 complex [cytoplasm]. r_1307_3_complex_formation, no gene assigned.
- KLMA_70191_folding [cell envelope] → r 1308 3 complex [cytoplasm]. r_1308_3_complex_formation, no gene assigned.
- H2O [cytoplasm] + KLMA 70199 translocate 3 [cytoplasm] → KLMA_70199 [endoplasmic reticulum] + KLMA_70199_sp [endoplasmic reticulum]. KLMA_70199 Signal peptidase, no gene assigned.
- dolichyl D-mannosyl phosphate [endoplasmic reticulum] + KLMA_70199 [endoplasmic reticulum] → dolichyl phosphate[endoplasmic reticulum] + KLMA_70199_OG_M1 [endoplasmic reticulum]. KLMA_70199_OG_EROG_Pmt2p_Pmt5p_Pmt1p_Pmt6p_Pmt4p_Pmt3p_complex ER O-glycosylation, no gene assigned.
- 5 Glucose(3)Mannose(9)GlucoseNAc(2)-PP-dolichol [endoplasmic reticulum] + KLMA_70199_OG_M1 [endoplasmic reticulum] → 5 dolichyl phosphate[endoplasmic reticulum] + KLMA_70199_OG_M1_G3M9 [endoplasmic reticulum]. KLMA_70199_OG_M1_ERNG_NG_OSTC_complex ER N-glycosylation, no gene assigned.
- KLMA_70199_sp [endoplasmic reticulum] → KLMA 70199 sp [cytoplasm]. KLMA_70199_export sp to cytosol, no gene assigned.
- 8 Ubiquitin for Transfer [cytoplasm] + KLMA_70199_OG_M1_M9_misf_G5 [endoplasmic reticulum] → 8 Ubiquitin [cytoplasm] + KLMA 70199 OG M1 M9 misf G6 [cytoplasm]. KLMA 70199 OG M1 M9 ERADM sec Sbh1p Sss1p Ssh1p Cdc48p Ubx2p Ufd1p Npl4p complex, no gene assigned.
- KLMA 70199 OG M1 M9 misf G6 [cytoplasm] → 10 N-acetyl-alpha-D-glucosamine 1-phosphate [cytoplasm] + 36 D-mannose [endoplasmic reticulum] + KLMA 70199 misfolding [cytoplasm]. KLMA 70199 OG M1 M9 ERAD sec Dsk2p Rad23p Png1p Uba1p complex, no gene assigned.
- 2 H2O [cytoplasm] + 2 GTP [cytoplasm] + KLMA 70199 OG M1 M8 GNG G4 GOG G2 mature[Golgi] [Golgi] → 2 H+ [cytoplasm] + 2 phosphate [cytoplasm] + 2 GDP [cytoplasm] + KLMA 70199 OG M1 M8 GNG G4 GOG G2 mature COPI G1 [cytoplasm]. KLMA 70199 OG M1 M8 GNG G4 GOG G2 mature GLER COPI formation Arf1p Gea1p Gea2p Rer1p Erd2p Cop1p Sec26p Sec27p Sec21p Ret2p Sec28p Ret3p, no gene assigned.
- KLMA 70199 OG M1 M8 GNG G4 GOG G2 mature COPI G1 [cytoplasm] → KLMA_70199_mature [endoplasmic reticulum]. KLMA 70199 OG M1 M8 GNG G4 GOG G2 mature GLER COPI uncoating and fission Rer1p Ret2p Cop1p Sec27p Sec21p Bet1p, no gene assigned.
- KLMA_70199_mature [endoplasmic reticulum] → KLMA_70199_folding [endoplasmic reticulum membrane]. KLMA_70199_OG_M1_M8_GNG_G4_GOG_G2_mature_GLER3_final demand, no gene assigned.
- KLMA_70199_folding [endoplasmic reticulum membrane] → r 0890 fwd complex [cytoplasm]. r_0890_fwd_complex_formation, no gene assigned.
- KLMA_70199_folding [endoplasmic reticulum membrane] → r 0890 rvs complex [cytoplasm]. r_0890_rvs_complex_formation, no gene assigned.
- KLMA_70199_folding [endoplasmic reticulum membrane] → r 0891 fwd complex [cytoplasm]. r_0891_fwd_complex_formation, no gene assigned.
- KLMA_70199_folding [endoplasmic reticulum membrane] → r 0891 rvs complex [cytoplasm]. r_0891_rvs_complex_formation, no gene assigned.
- H2O [cytoplasm] + KLMA 70202 translocate 3 [cytoplasm] → KLMA_70202 [endoplasmic reticulum] + KLMA_70202_sp [endoplasmic reticulum]. KLMA_70202 Signal peptidase, no gene assigned.
- Glucose(3)Mannose(9)GlucoseNAc(2)-PP-dolichol [endoplasmic reticulum] + KLMA_70202 [endoplasmic reticulum] → dolichyl phosphate[endoplasmic reticulum] + KLMA_70202_G3M9 [endoplasmic reticulum]. KLMA_70202_ERNG_NG_OSTC_complex ER N-glycosylation, no gene assigned.
- KLMA_70202_sp [endoplasmic reticulum] → KLMA 70202 sp [cytoplasm]. KLMA_70202_export sp to cytosol, no gene assigned.
- 8 Ubiquitin for Transfer [cytoplasm] + KLMA_70202_M9_misf_G5 [endoplasmic reticulum] → 8 Ubiquitin [cytoplasm] + KLMA 70202 M9 misf G6 [cytoplasm]. KLMA_70202_M9_Survaliancecplx formation of misfoled protein_Yos9p_Hrd1p_Hrd3p, no gene assigned.
- KLMA 70202 M9 misf G6 [cytoplasm] → 2 N-acetyl-alpha-D-glucosamine 1-phosphate [cytoplasm] + 7 D-mannose [endoplasmic reticulum] + KLMA 70202 misfolding [cytoplasm]. KLMA 70202 M9 ERAD sec Dsk2p Rad23p Png1p Uba1p complex, no gene assigned.
- H2O [cytoplasm] + GTP [cytoplasm] + KLMA 70202 M8 GNG G4 mature[Golgi] [Golgi] → H+ [cytoplasm] + phosphate [cytoplasm] + GDP [cytoplasm] + KLMA_70202_folding [cell envelope]. KLMA 70202 M8 GNG G4 mature LDSV Arf1p Sec3p Sec5p Sec6p Sec8p Sec10p Sec15p Exo70p Exo84p Sec4p Chc1p Clc1p, no gene assigned.
- KLMA_70202_folding [cell envelope] → r 1223 18 complex [cytoplasm]. r_1223_18_complex_formation, no gene assigned.
- KLMA_70202_folding [cell envelope] → r 1225 18 complex [cytoplasm]. r_1225_18_complex_formation, no gene assigned.
- KLMA_70202_folding [cell envelope] → r 1227 17 complex [cytoplasm]. r_1227_17_complex_formation, no gene assigned.
- KLMA_70202_folding [cell envelope] → r 1229 17 complex [cytoplasm]. r_1229_17_complex_formation, no gene assigned.
- KLMA_70202_folding [cell envelope] → r 1231 17 complex [cytoplasm]. r_1231_17_complex_formation, no gene assigned.
- KLMA_70202_folding [cell envelope] → r 1280 17 complex [cytoplasm]. r_1280_17_complex_formation, no gene assigned.
- KLMA_70202_folding [cell envelope] → r 1287 17 complex [cytoplasm]. r_1287_17_complex_formation, no gene assigned.
- KLMA_70202_folding [cell envelope] → r 1290 17 complex [cytoplasm]. r_1290_17_complex_formation, no gene assigned.
- KLMA_70202_folding [cell envelope] → r 1300 16 complex [cytoplasm]. r_1300_16_complex_formation, no gene assigned.
- KLMA_70202_folding [cell envelope] → r 1302 17 complex [cytoplasm]. r_1302_17_complex_formation, no gene assigned.
- 14 ATP [cytoplasm] + 14 H2O [cytoplasm] + KLMA 70214 translocate 3 [cytoplasm] → 14 H+ [cytoplasm] + 14 ADP [cytoplasm] + 14 phosphate [cytoplasm] + KLMA_70214 [endoplasmic reticulum]. KLMA_70214_Post_translation_PSTA_sec_BIP_NEFS_complex, no gene assigned.
- 8 Ubiquitin for Transfer [cytoplasm] + KLMA_70214_misf_G5 [endoplasmic reticulum] → 8 Ubiquitin [cytoplasm] + KLMA 70214 misf G6 [cytoplasm]. KLMA_70214_Survaliancecplx formation of misfoled protein_Yos9p_Hrd1p_Hrd3p, no gene assigned.
- H2O [cytoplasm] + GTP [cytoplasm] + KLMA 70214 mature[Golgi] [Golgi] → H+ [cytoplasm] + phosphate [cytoplasm] + GDP [cytoplasm] + KLMA_70214_folding [cell envelope]. KLMA 70214 mature LDSV Arf1p Sec3p Sec5p Sec6p Sec8p Sec10p Sec15p Exo70p Exo84p Sec4p Chc1p Clc1p, no gene assigned.
- KLMA_70214_folding [cell envelope] → r 1318 2 complex [cytoplasm]. r_1318_2_complex_formation, no gene assigned.
- KLMA_70214_folding [cell envelope] → r 1319 2 fwd complex [cytoplasm]. r_1319_2_fwd_complex_formation, no gene assigned.
- KLMA_70214_folding [cell envelope] → r 1319 2 rvs complex [cytoplasm]. r_1319_2_rvs_complex_formation, no gene assigned.
- KLMA_70214_folding [cell envelope] → r 1322 2 complex [cytoplasm]. r_1322_2_complex_formation, no gene assigned.
- KLMA_70214_folding [cell envelope] → r 1327 2 complex [cytoplasm]. r_1327_2_complex_formation, no gene assigned.
- KLMA_70214_folding [cell envelope] → r 1330 2 complex [cytoplasm]. r_1330_2_complex_formation, no gene assigned.
- KLMA_70214_folding [cell envelope] → r 1332 2 complex [cytoplasm]. r_1332_2_complex_formation, no gene assigned.
- KLMA_70214_folding [cell envelope] → r 1340 2 complex [cytoplasm]. r_1340_2_complex_formation, no gene assigned.
- KLMA_70214_folding [cell envelope] → r 1342 2 complex [cytoplasm]. r_1342_2_complex_formation, no gene assigned.
- KLMA_70214_folding [cell envelope] → r 1345 2 complex [cytoplasm]. r_1345_2_complex_formation, no gene assigned.
- KLMA_70214_folding [cell envelope] → r 1354 2 complex [cytoplasm]. r_1354_2_complex_formation, no gene assigned.
- KLMA_70214_folding [cell envelope] → r 1356 2 complex [cytoplasm]. r_1356_2_complex_formation, no gene assigned.
- KLMA_70214_folding [cell envelope] → r 1357 2 complex [cytoplasm]. r_1357_2_complex_formation, no gene assigned.
- KLMA_70214_folding [cell envelope] → r 1359 2 complex [cytoplasm]. r_1359_2_complex_formation, no gene assigned.
- KLMA_70214_folding [cell envelope] → r 1361 2 complex [cytoplasm]. r_1361_2_complex_formation, no gene assigned.
- KLMA_70214_folding [cell envelope] → r 1362 2 complex [cytoplasm]. r_1362_2_complex_formation, no gene assigned.
- KLMA_70214_folding [cell envelope] → r 1363 2 complex [cytoplasm]. r_1363_2_complex_formation, no gene assigned.
- KLMA_70214_folding [cell envelope] → r 1364 2 complex [cytoplasm]. r_1364_2_complex_formation, no gene assigned.
- KLMA_70214_folding [cell envelope] → r 1365 2 complex [cytoplasm]. r_1365_2_complex_formation, no gene assigned.
- KLMA_70214_folding [cell envelope] → r 1367 2 complex [cytoplasm]. r_1367_2_complex_formation, no gene assigned.
- KLMA_70214_folding [cell envelope] → r 1368 2 complex [cytoplasm]. r_1368_2_complex_formation, no gene assigned.
- KLMA_70214_folding [cell envelope] → r 1369 2 complex [cytoplasm]. r_1369_2_complex_formation, no gene assigned.
- KLMA_70214_folding [cell envelope] → r 1370 2 complex [cytoplasm]. r_1370_2_complex_formation, no gene assigned.
- KLMA_70214_folding [cell envelope] → r 1371 2 complex [cytoplasm]. r_1371_2_complex_formation, no gene assigned.
- KLMA_70214_folding [cell envelope] → r 1373 2 complex [cytoplasm]. r_1373_2_complex_formation, no gene assigned.
- KLMA_70214_folding [cell envelope] → r 1374 2 complex [cytoplasm]. r_1374_2_complex_formation, no gene assigned.
- KLMA_70214_folding [cell envelope] → r 1375 2 complex [cytoplasm]. r_1375_2_complex_formation, no gene assigned.
- KLMA_70214_folding [cell envelope] → r 1376 2 complex [cytoplasm]. r_1376_2_complex_formation, no gene assigned.
- KLMA_70214_folding [cell envelope] → r 1377 2 complex [cytoplasm]. r_1377_2_complex_formation, no gene assigned.
- KLMA_70214_folding [cell envelope] → r 1378 2 complex [cytoplasm]. r_1378_2_complex_formation, no gene assigned.
- KLMA_70214_folding [cell envelope] → r 1379 2 complex [cytoplasm]. r_1379_2_complex_formation, no gene assigned.
- KLMA_70214_folding [cell envelope] → r 1401 2 complex [cytoplasm]. r_1401_2_complex_formation, no gene assigned.
- KLMA_70214_folding [cell envelope] → r 1402 2 complex [cytoplasm]. r_1402_2_complex_formation, no gene assigned.
- KLMA_70214_folding [cell envelope] → r 1403 2 complex [cytoplasm]. r_1403_2_complex_formation, no gene assigned.
- KLMA_70214_folding [cell envelope] → r 1559 2 complex [cytoplasm]. r_1559_2_complex_formation, no gene assigned.
- KLMA_70214_folding [cell envelope] → r 1560 2 complex [cytoplasm]. r_1560_2_complex_formation, no gene assigned.
- H2O [cytoplasm] + KLMA 70216 translocate 3 [cytoplasm] → KLMA_70216 [endoplasmic reticulum] + KLMA_70216_sp [endoplasmic reticulum]. KLMA_70216 Signal peptidase, no gene assigned.
- dolichyl D-mannosyl phosphate [endoplasmic reticulum] + KLMA_70216 [endoplasmic reticulum] → dolichyl phosphate[endoplasmic reticulum] + KLMA_70216_OG_M1 [endoplasmic reticulum]. KLMA_70216_OG_EROG_Pmt2p_Pmt5p_Pmt1p_Pmt6p_Pmt4p_Pmt3p_complex ER O-glycosylation, no gene assigned.
- KLMA_70216_sp [endoplasmic reticulum] → KLMA 70216 sp [cytoplasm]. KLMA_70216_export sp to cytosol, no gene assigned.
- 8 Ubiquitin for Transfer [cytoplasm] + KLMA_70216_OG_M1_misf_G5 [endoplasmic reticulum] → 8 Ubiquitin [cytoplasm] + KLMA 70216 OG M1 misf G6 [cytoplasm]. KLMA_70216_OG_M1_Survaliancecplx formation of misfoled protein_Yos9p_Hrd1p_Hrd3p, no gene assigned.
- KLMA 70216 OG M1 misf G6 [cytoplasm] → D-mannose [endoplasmic reticulum] + KLMA 70216 misfolding [cytoplasm]. KLMA 70216 OG M1 ERAD sec Dsk2p Rad23p Png1p Uba1p complex, no gene assigned.
- H2O [cytoplasm] + GTP [cytoplasm] + KLMA 70216 OG M1 GOG G2 mature[Golgi] [Golgi] → H+ [cytoplasm] + phosphate [cytoplasm] + GDP [cytoplasm] + KLMA_70216_folding [cell envelope]. KLMA 70216 OG M1 GOG G2 mature LDSV Arf1p Sec3p Sec5p Sec6p Sec8p Sec10p Sec15p Exo70p Exo84p Sec4p Chc1p Clc1p, no gene assigned.
- KLMA_70216_folding [cell envelope] → r 0177 7 complex [cytoplasm]. r_0177_7_complex_formation, no gene assigned.
- KLMA 70218 translocate 2 [cytoplasm] → KLMA_70218 [endoplasmic reticulum]. KLMA_70218_Post_translation_PSTB_sec_Get1_Get2_complex, no gene assigned.
- 8 Ubiquitin for Transfer [cytoplasm] + KLMA_70218_GPI_G6_misf_G5 [endoplasmic reticulum] → 8 Ubiquitin [cytoplasm] + KLMA 70218 GPI G6 misf G6 [cytoplasm]. KLMA_70218_GPI_G6_Survaliancecplx formation of misfoled protein_Yos9p_Hrd1p_Hrd3p, no gene assigned.
- H2O [cytoplasm] + GTP [cytoplasm] + KLMA 70218 GPI G6 mature[Golgi] [Golgi] → H+ [cytoplasm] + phosphate [cytoplasm] + GDP [cytoplasm] + KLMA_70218_folding [cell envelope]. KLMA 70218 GPI G6 mature LDSV Arf1p Sec3p Sec5p Sec6p Sec8p Sec10p Sec15p Exo70p Exo84p Sec4p Chc1p Clc1p, no gene assigned.
- KLMA_70218_folding [cell envelope] → r 1567 4 complex [cytoplasm]. r_1567_4_complex_formation, no gene assigned.
- KLMA_70218_folding [cell envelope] → r 1627 4 complex [cytoplasm]. r_1627_4_complex_formation, no gene assigned.
- KLMA_70218_folding [cell envelope] → r 1645 4 complex [cytoplasm]. r_1645_4_complex_formation, no gene assigned.
- KLMA_70218_folding [cell envelope] → r 1652 4 complex [cytoplasm]. r_1652_4_complex_formation, no gene assigned.
- KLMA_70218_folding [cell envelope] → r 1656 4 complex [cytoplasm]. r_1656_4_complex_formation, no gene assigned.
- KLMA_70218_folding [cell envelope] → r 1680 4 complex [cytoplasm]. r_1680_4_complex_formation, no gene assigned.
- H2O [cytoplasm] + KLMA 70223 translocate 3 [cytoplasm] → KLMA_70223 [endoplasmic reticulum] + KLMA_70223_sp [endoplasmic reticulum]. KLMA_70223 Signal peptidase, no gene assigned.
- 2 Glucose(3)Mannose(9)GlucoseNAc(2)-PP-dolichol [endoplasmic reticulum] + KLMA_70223 [endoplasmic reticulum] → 2 dolichyl phosphate[endoplasmic reticulum] + KLMA_70223_G3M9 [endoplasmic reticulum]. KLMA_70223_ERNG_NG_OSTC_complex ER N-glycosylation, no gene assigned.
- KLMA_70223_sp [endoplasmic reticulum] → KLMA 70223 sp [cytoplasm]. KLMA_70223_export sp to cytosol, no gene assigned.
- 8 Ubiquitin for Transfer [cytoplasm] + KLMA_70223_M9_misf_G5 [endoplasmic reticulum] → 8 Ubiquitin [cytoplasm] + KLMA 70223 M9 misf G6 [cytoplasm]. KLMA 70223 M9 ERADM sec Sbh1p Sss1p Ssh1p Cdc48p Ubx2p Ufd1p Npl4p complex, no gene assigned.
- KLMA 70223 M9 misf G6 [cytoplasm] → 4 N-acetyl-alpha-D-glucosamine 1-phosphate [cytoplasm] + 14 D-mannose [endoplasmic reticulum] + KLMA 70223 misfolding [cytoplasm]. KLMA 70223 M9 ERAD sec Dsk2p Rad23p Png1p Uba1p complex, no gene assigned.
- 2 H2O [cytoplasm] + 2 GTP [cytoplasm] + KLMA 70223 M8 GNG G4 mature[Golgi] [Golgi] → 2 H+ [cytoplasm] + 2 phosphate [cytoplasm] + 2 GDP [cytoplasm] + KLMA 70223 M8 GNG G4 mature COPI G1 [cytoplasm]. KLMA 70223 M8 GNG G4 mature GLER COPI formation Arf1p Gea1p Gea2p Rer1p Erd2p Cop1p Sec26p Sec27p Sec21p Ret2p Sec28p Ret3p, no gene assigned.
- KLMA 70223 M8 GNG G4 mature COPI G1 [cytoplasm] → KLMA_70223_mature [endoplasmic reticulum]. KLMA 70223 M8 GNG G4 mature GLER COPI uncoating and fission Rer1p Ret2p Cop1p Sec27p Sec21p Bet1p, no gene assigned.
- H2O [cytoplasm] + KLMA 70251 translocate 3 [cytoplasm] → KLMA_70251 [endoplasmic reticulum] + KLMA_70251_sp [endoplasmic reticulum]. KLMA_70251 Signal peptidase, no gene assigned.
- dolichyl D-mannosyl phosphate [endoplasmic reticulum] + KLMA_70251 [endoplasmic reticulum] → dolichyl phosphate[endoplasmic reticulum] + KLMA_70251_OG_M1 [endoplasmic reticulum]. KLMA_70251_OG_EROG_Pmt2p_Pmt5p_Pmt1p_Pmt6p_Pmt4p_Pmt3p_complex ER O-glycosylation, no gene assigned.
- KLMA_70251_sp [endoplasmic reticulum] → KLMA 70251 sp [cytoplasm]. KLMA_70251_export sp to cytosol, no gene assigned.
- 8 Ubiquitin for Transfer [cytoplasm] + KLMA_70251_OG_M1_misf_G5 [endoplasmic reticulum] → 8 Ubiquitin [cytoplasm] + KLMA 70251 OG M1 misf G6 [cytoplasm]. KLMA 70251 OG M1 ERADM sec Sbh1p Sss1p Ssh1p Cdc48p Ubx2p Ufd1p Npl4p complex, no gene assigned.
- KLMA 70251 OG M1 misf G6 [cytoplasm] → D-mannose [endoplasmic reticulum] + KLMA 70251 misfolding [cytoplasm]. KLMA 70251 OG M1 ERAD sec Dsk2p Rad23p Png1p Uba1p complex, no gene assigned.
- 2 H2O [cytoplasm] + 2 GTP [cytoplasm] + KLMA 70251 OG M1 GOG G2 mature[Golgi] [Golgi] → 2 H+ [cytoplasm] + 2 phosphate [cytoplasm] + 2 GDP [cytoplasm] + KLMA 70251 OG M1 GOG G2 mature COPI G1 [cytoplasm]. KLMA 70251 OG M1 GOG G2 mature GLER COPI formation Arf1p Gea1p Gea2p Rer1p Erd2p Cop1p Sec26p Sec27p Sec21p Ret2p Sec28p Ret3p, no gene assigned.
- KLMA 70251 OG M1 GOG G2 mature COPI G1 [cytoplasm] → KLMA_70251_mature [endoplasmic reticulum]. KLMA 70251 OG M1 GOG G2 mature GLER COPI uncoating and fission Rer1p Ret2p Cop1p Sec27p Sec21p Bet1p, no gene assigned.
- KLMA 70261 peptide [cytoplasm] → KLMA_70261_peptide [mitochondrial membrane]. Importing KLMA_70261 into mm, no gene assigned.
- KLMA_70261_subunit [mitochondrial membrane] → KLMA 70261 subunit [cytoplasm]. export KLMA_70261 subunit from mm, no gene assigned.
- H2O [cytoplasm] + KLMA 70262 translocate 3 [cytoplasm] → KLMA_70262 [endoplasmic reticulum] + KLMA_70262_sp [endoplasmic reticulum]. KLMA_70262 Signal peptidase, no gene assigned.
- 3 Glucose(3)Mannose(9)GlucoseNAc(2)-PP-dolichol [endoplasmic reticulum] + KLMA_70262 [endoplasmic reticulum] → 3 dolichyl phosphate[endoplasmic reticulum] + KLMA_70262_G3M9 [endoplasmic reticulum]. KLMA_70262_ERNG_NG_OSTC_complex ER N-glycosylation, no gene assigned.
- KLMA_70262_sp [endoplasmic reticulum] → KLMA 70262 sp [cytoplasm]. KLMA_70262_export sp to cytosol, no gene assigned.
- 8 Ubiquitin for Transfer [cytoplasm] + KLMA_70262_M9_misf_G5 [endoplasmic reticulum] → 8 Ubiquitin [cytoplasm] + KLMA 70262 M9 misf G6 [cytoplasm]. KLMA 70262 M9 ERADM sec Sbh1p Sss1p Ssh1p Cdc48p Ubx2p Ufd1p Npl4p complex, no gene assigned.
- KLMA 70262 M9 misf G6 [cytoplasm] → 6 N-acetyl-alpha-D-glucosamine 1-phosphate [cytoplasm] + 21 D-mannose [endoplasmic reticulum] + KLMA 70262 misfolding [cytoplasm]. KLMA 70262 M9 ERAD sec Dsk2p Rad23p Png1p Uba1p complex, no gene assigned.
- 2 H2O [cytoplasm] + 2 GTP [cytoplasm] + KLMA 70262 M8 GNG G4 mature[Golgi] [Golgi] → 2 H+ [cytoplasm] + 2 phosphate [cytoplasm] + 2 GDP [cytoplasm] + KLMA 70262 M8 GNG G4 mature COPI G1 [cytoplasm]. KLMA 70262 M8 GNG G4 mature GLER COPI formation Arf1p Gea1p Gea2p Rer1p Erd2p Cop1p Sec26p Sec27p Sec21p Ret2p Sec28p Ret3p, no gene assigned.
- KLMA 70262 M8 GNG G4 mature COPI G1 [cytoplasm] → KLMA_70262_mature [endoplasmic reticulum]. KLMA 70262 M8 GNG G4 mature GLER COPI uncoating and fission Rer1p Ret2p Cop1p Sec27p Sec21p Bet1p, no gene assigned.
- KLMA 70286 peptide [cytoplasm] → KLMA 70286 peptide [mitochondrion]. Importing KLMA_70286 into m, no gene assigned.
- KLMA 70286 subunit [mitochondrion] → KLMA 70286 subunit [cytoplasm]. export KLMA_70286 subunit from m, no gene assigned.
- H2O [cytoplasm] + KLMA 70289 translocate 3 [cytoplasm] → KLMA_70289 [endoplasmic reticulum] + KLMA_70289_sp [endoplasmic reticulum]. KLMA_70289 Signal peptidase, no gene assigned.
- 3 Glucose(3)Mannose(9)GlucoseNAc(2)-PP-dolichol [endoplasmic reticulum] + KLMA_70289 [endoplasmic reticulum] → 3 dolichyl phosphate[endoplasmic reticulum] + KLMA_70289_G3M9 [endoplasmic reticulum]. KLMA_70289_ERNG_NG_OSTC_complex ER N-glycosylation, no gene assigned.
- KLMA_70289_sp [endoplasmic reticulum] → KLMA 70289 sp [cytoplasm]. KLMA_70289_export sp to cytosol, no gene assigned.
- 8 Ubiquitin for Transfer [cytoplasm] + KLMA_70289_M9_misf_G5 [endoplasmic reticulum] → 8 Ubiquitin [cytoplasm] + KLMA 70289 M9 misf G6 [cytoplasm]. KLMA_70289_M9_Survaliancecplx formation of misfoled protein_Yos9p_Hrd1p_Hrd3p, no gene assigned.
- KLMA 70289 M9 misf G6 [cytoplasm] → 6 N-acetyl-alpha-D-glucosamine 1-phosphate [cytoplasm] + 21 D-mannose [endoplasmic reticulum] + KLMA 70289 misfolding [cytoplasm]. KLMA 70289 M9 ERAD sec Dsk2p Rad23p Png1p Uba1p complex, no gene assigned.
- H2O [cytoplasm] + GTP [cytoplasm] + KLMA 70289 M8 GNG G4 mature[Golgi] [Golgi] → H+ [cytoplasm] + phosphate [cytoplasm] + GDP [cytoplasm] + KLMA_70289_folding [cell envelope]. KLMA 70289 M8 GNG G4 mature LDSV Arf1p Sec3p Sec5p Sec6p Sec8p Sec10p Sec15p Exo70p Exo84p Sec4p Chc1p Clc1p, no gene assigned.
- KLMA_70289_folding [cell envelope] → r 1352 2 fwd complex [cytoplasm]. r_1352_2_fwd_complex_formation, no gene assigned.
- KLMA_70289_folding [cell envelope] → r 1352 2 rvs complex [cytoplasm]. r_1352_2_rvs_complex_formation, no gene assigned.
- KLMA_70289_folding [cell envelope] → r 1563 7 fwd complex [cytoplasm]. r_1563_7_fwd_complex_formation, no gene assigned.
- KLMA_70289_folding [cell envelope] → r 1563 7 rvs complex [cytoplasm]. r_1563_7_rvs_complex_formation, no gene assigned.
- H2O [cytoplasm] + KLMA 70295 translocate 3 [cytoplasm] → KLMA_70295 [endoplasmic reticulum] + KLMA_70295_sp [endoplasmic reticulum]. KLMA_70295 Signal peptidase, no gene assigned.
- Glucose(3)Mannose(9)GlucoseNAc(2)-PP-dolichol [endoplasmic reticulum] + KLMA_70295 [endoplasmic reticulum] → dolichyl phosphate[endoplasmic reticulum] + KLMA_70295_G3M9 [endoplasmic reticulum]. KLMA_70295_ERNG_NG_OSTC_complex ER N-glycosylation, no gene assigned.
- KLMA_70295_sp [endoplasmic reticulum] → KLMA 70295 sp [cytoplasm]. KLMA_70295_export sp to cytosol, no gene assigned.
- 8 Ubiquitin for Transfer [cytoplasm] + KLMA_70295_M9_misf_G5 [endoplasmic reticulum] → 8 Ubiquitin [cytoplasm] + KLMA 70295 M9 misf G6 [cytoplasm]. KLMA_70295_M9_Survaliancecplx formation of misfoled protein_Yos9p_Hrd1p_Hrd3p, no gene assigned.
- KLMA 70295 M9 misf G6 [cytoplasm] → 2 N-acetyl-alpha-D-glucosamine 1-phosphate [cytoplasm] + 7 D-mannose [endoplasmic reticulum] + KLMA 70295 misfolding [cytoplasm]. KLMA 70295 M9 ERAD sec Dsk2p Rad23p Png1p Uba1p complex, no gene assigned.
- H2O [cytoplasm] + GTP [cytoplasm] + KLMA 70295 M8 GNG G4 mature[Golgi] [Golgi] → H+ [cytoplasm] + phosphate [cytoplasm] + GDP [cytoplasm] + KLMA_70295_folding [cell envelope]. KLMA 70295 M8 GNG G4 mature LDSV Arf1p Sec3p Sec5p Sec6p Sec8p Sec10p Sec15p Exo70p Exo84p Sec4p Chc1p Clc1p, no gene assigned.
- KLMA_70295_folding [cell envelope] → r 1223 5 complex [cytoplasm]. r_1223_5_complex_formation, no gene assigned.
- KLMA_70295_folding [cell envelope] → r 1225 5 complex [cytoplasm]. r_1225_5_complex_formation, no gene assigned.
- KLMA_70295_folding [cell envelope] → r 1227 5 complex [cytoplasm]. r_1227_5_complex_formation, no gene assigned.
- KLMA_70295_folding [cell envelope] → r 1229 5 complex [cytoplasm]. r_1229_5_complex_formation, no gene assigned.
- KLMA_70295_folding [cell envelope] → r 1231 5 complex [cytoplasm]. r_1231_5_complex_formation, no gene assigned.
- KLMA_70295_folding [cell envelope] → r 1280 5 complex [cytoplasm]. r_1280_5_complex_formation, no gene assigned.
- KLMA_70295_folding [cell envelope] → r 1287 5 complex [cytoplasm]. r_1287_5_complex_formation, no gene assigned.
- KLMA_70295_folding [cell envelope] → r 1290 5 complex [cytoplasm]. r_1290_5_complex_formation, no gene assigned.
- KLMA_70295_folding [cell envelope] → r 1300 4 complex [cytoplasm]. r_1300_4_complex_formation, no gene assigned.
- KLMA_70295_folding [cell envelope] → r 1302 5 complex [cytoplasm]. r_1302_5_complex_formation, no gene assigned.
- 9 ATP [cytoplasm] + 9 H2O [cytoplasm] + KLMA 70301 translocate 3 [cytoplasm] → 9 H+ [cytoplasm] + 9 ADP [cytoplasm] + 9 phosphate [cytoplasm] + KLMA_70301 [endoplasmic reticulum]. KLMA_70301_Post_translation_PSTA_sec_BIP_NEFS_complex, no gene assigned.
- 8 Ubiquitin for Transfer [cytoplasm] + KLMA_70301_misf_G5 [endoplasmic reticulum] → 8 Ubiquitin [cytoplasm] + KLMA 70301 misf G6 [cytoplasm]. KLMA_70301_Survaliancecplx formation of misfoled protein_Yos9p_Hrd1p_Hrd3p, no gene assigned.
- H2O [cytoplasm] + GTP [cytoplasm] + KLMA 70301 mature[Golgi] [Golgi] → H+ [cytoplasm] + phosphate [cytoplasm] + GDP [cytoplasm] + KLMA_70301_folding [cell envelope]. KLMA 70301 mature LDSV Arf1p Sec3p Sec5p Sec6p Sec8p Sec10p Sec15p Exo70p Exo84p Sec4p Chc1p Clc1p, no gene assigned.
- KLMA_70301_folding [cell envelope] → r 1416 2 fwd complex [cytoplasm]. r_1416_2_fwd_complex_formation, no gene assigned.
- KLMA_70301_folding [cell envelope] → r 1416 2 rvs complex [cytoplasm]. r_1416_2_rvs_complex_formation, no gene assigned.
- KLMA_70301_folding [cell envelope] → r 1418 2 fwd complex [cytoplasm]. r_1418_2_fwd_complex_formation, no gene assigned.
- KLMA_70301_folding [cell envelope] → r 1418 2 rvs complex [cytoplasm]. r_1418_2_rvs_complex_formation, no gene assigned.
- KLMA_70301_folding [cell envelope] → r 1423 2 fwd complex [cytoplasm]. r_1423_2_fwd_complex_formation, no gene assigned.
- KLMA_70301_folding [cell envelope] → r 1423 2 rvs complex [cytoplasm]. r_1423_2_rvs_complex_formation, no gene assigned.
- KLMA_70301_folding [cell envelope] → r 1424 2 fwd complex [cytoplasm]. r_1424_2_fwd_complex_formation, no gene assigned.
- KLMA_70301_folding [cell envelope] → r 1424 2 rvs complex [cytoplasm]. r_1424_2_rvs_complex_formation, no gene assigned.
- KLMA 70307 peptide [cytoplasm] → KLMA_70307_peptide [mitochondrial membrane]. Importing KLMA_70307 into mm, no gene assigned.
- KLMA_70307_subunit [mitochondrial membrane] → KLMA 70307 subunit [cytoplasm]. export KLMA_70307 subunit from mm, no gene assigned.
- H2O [cytoplasm] + KLMA 70313 translocate 3 [cytoplasm] → KLMA_70313 [endoplasmic reticulum] + KLMA_70313_sp [endoplasmic reticulum]. KLMA_70313 Signal peptidase, no gene assigned.
- 2 dolichyl D-mannosyl phosphate [endoplasmic reticulum] + KLMA_70313 [endoplasmic reticulum] → 2 dolichyl phosphate[endoplasmic reticulum] + KLMA_70313_OG_M1 [endoplasmic reticulum]. KLMA_70313_OG_EROG_Pmt2p_Pmt5p_Pmt1p_Pmt6p_Pmt4p_Pmt3p_complex ER O-glycosylation, no gene assigned.
- 3 Glucose(3)Mannose(9)GlucoseNAc(2)-PP-dolichol [endoplasmic reticulum] + KLMA_70313_OG_M1 [endoplasmic reticulum] → 3 dolichyl phosphate[endoplasmic reticulum] + KLMA_70313_OG_M1_G3M9 [endoplasmic reticulum]. KLMA_70313_OG_M1_ERNG_NG_OSTC_complex ER N-glycosylation, no gene assigned.
- KLMA_70313_sp [endoplasmic reticulum] → KLMA 70313 sp [cytoplasm]. KLMA_70313_export sp to cytosol, no gene assigned.
- 8 Ubiquitin for Transfer [cytoplasm] + KLMA_70313_OG_M1_M9_misf_G5 [endoplasmic reticulum] → 8 Ubiquitin [cytoplasm] + KLMA 70313 OG M1 M9 misf G6 [cytoplasm]. KLMA_70313_OG_M1_M9_Survaliancecplx formation of misfoled protein_Yos9p_Hrd1p_Hrd3p, no gene assigned.
- KLMA 70313 OG M1 M9 misf G6 [cytoplasm] → 6 N-acetyl-alpha-D-glucosamine 1-phosphate [cytoplasm] + 23 D-mannose [endoplasmic reticulum] + KLMA 70313 misfolding [cytoplasm]. KLMA 70313 OG M1 M9 ERAD sec Dsk2p Rad23p Png1p Uba1p complex, no gene assigned.
- KLMA 70313 OG M1 M8 GNG G4 GOG G2 mature[Golgi] [Golgi] → KLMA_70313_folding [mitochondrial membrane]. KLMA 70313 OG M1 M8 GNG G4 GOG G2 mature transportFromGolgiToOthercompartment, no gene assigned.
- KLMA_70313_folding [mitochondrial membrane] → r 1035 complex [cytoplasm]. r_1035_complex_formation, no gene assigned.
- KLMA 70339 peptide [cytoplasm] → KLMA 70339 peptide [mitochondrion]. Importing KLMA_70339 into m, no gene assigned.
- KLMA 70339 subunit [mitochondrion] → KLMA 70339 subunit [cytoplasm]. export KLMA_70339 subunit from m, no gene assigned.
- 8 ATP [cytoplasm] + 8 H2O [cytoplasm] + KLMA 70354 translocate 3 [cytoplasm] → 8 H+ [cytoplasm] + 8 ADP [cytoplasm] + 8 phosphate [cytoplasm] + KLMA_70354 [endoplasmic reticulum]. KLMA_70354_Post_translation_PSTA_sec_BIP_NEFS_complex, no gene assigned.
- 8 Ubiquitin for Transfer [cytoplasm] + KLMA_70354_misf_G5 [endoplasmic reticulum] → 8 Ubiquitin [cytoplasm] + KLMA 70354 misf G6 [cytoplasm]. KLMA_70354_Survaliancecplx formation of misfoled protein_Yos9p_Hrd1p_Hrd3p, no gene assigned.
- H2O [cytoplasm] + GTP [cytoplasm] + KLMA 70354 mature[Golgi] [Golgi] → H+ [cytoplasm] + phosphate [cytoplasm] + GDP [cytoplasm] + KLMA_70354_folding [cell envelope]. KLMA 70354 mature LDSV Arf1p Sec3p Sec5p Sec6p Sec8p Sec10p Sec15p Exo70p Exo84p Sec4p Chc1p Clc1p, no gene assigned.
- KLMA_70354_folding [cell envelope] → r 1405 1 fwd complex [cytoplasm]. r_1405_1_fwd_complex_formation, no gene assigned.
- KLMA_70354_folding [cell envelope] → r 1405 1 rvs complex [cytoplasm]. r_1405_1_rvs_complex_formation, no gene assigned.
- KLMA_70354_folding [cell envelope] → r 1406 1 fwd complex [cytoplasm]. r_1406_1_fwd_complex_formation, no gene assigned.
- KLMA_70354_folding [cell envelope] → r 1406 1 rvs complex [cytoplasm]. r_1406_1_rvs_complex_formation, no gene assigned.
- KLMA_70354_folding [cell envelope] → r 1407 1 fwd complex [cytoplasm]. r_1407_1_fwd_complex_formation, no gene assigned.
- KLMA_70354_folding [cell envelope] → r 1407 1 rvs complex [cytoplasm]. r_1407_1_rvs_complex_formation, no gene assigned.
- KLMA_70354_folding [cell envelope] → r 1408 1 fwd complex [cytoplasm]. r_1408_1_fwd_complex_formation, no gene assigned.
- KLMA_70354_folding [cell envelope] → r 1408 1 rvs complex [cytoplasm]. r_1408_1_rvs_complex_formation, no gene assigned.
- KLMA_70354_folding [cell envelope] → r 1409 1 fwd complex [cytoplasm]. r_1409_1_fwd_complex_formation, no gene assigned.
- KLMA_70354_folding [cell envelope] → r 1409 1 rvs complex [cytoplasm]. r_1409_1_rvs_complex_formation, no gene assigned.
- KLMA_70354_folding [cell envelope] → r 1412 1 fwd complex [cytoplasm]. r_1412_1_fwd_complex_formation, no gene assigned.
- KLMA_70354_folding [cell envelope] → r 1412 1 rvs complex [cytoplasm]. r_1412_1_rvs_complex_formation, no gene assigned.
- KLMA_70354_folding [cell envelope] → r 1413 1 fwd complex [cytoplasm]. r_1413_1_fwd_complex_formation, no gene assigned.
- KLMA_70354_folding [cell envelope] → r 1413 1 rvs complex [cytoplasm]. r_1413_1_rvs_complex_formation, no gene assigned.
- KLMA_70354_folding [cell envelope] → r 1416 1 fwd complex [cytoplasm]. r_1416_1_fwd_complex_formation, no gene assigned.
- KLMA_70354_folding [cell envelope] → r 1416 1 rvs complex [cytoplasm]. r_1416_1_rvs_complex_formation, no gene assigned.
- KLMA_70354_folding [cell envelope] → r 1417 1 fwd complex [cytoplasm]. r_1417_1_fwd_complex_formation, no gene assigned.
- KLMA_70354_folding [cell envelope] → r 1417 1 rvs complex [cytoplasm]. r_1417_1_rvs_complex_formation, no gene assigned.
- KLMA_70354_folding [cell envelope] → r 1418 1 fwd complex [cytoplasm]. r_1418_1_fwd_complex_formation, no gene assigned.
- KLMA_70354_folding [cell envelope] → r 1418 1 rvs complex [cytoplasm]. r_1418_1_rvs_complex_formation, no gene assigned.
- KLMA_70354_folding [cell envelope] → r 1419 1 fwd complex [cytoplasm]. r_1419_1_fwd_complex_formation, no gene assigned.
- KLMA_70354_folding [cell envelope] → r 1419 1 rvs complex [cytoplasm]. r_1419_1_rvs_complex_formation, no gene assigned.
- KLMA_70354_folding [cell envelope] → r 1423 1 fwd complex [cytoplasm]. r_1423_1_fwd_complex_formation, no gene assigned.
- KLMA_70354_folding [cell envelope] → r 1423 1 rvs complex [cytoplasm]. r_1423_1_rvs_complex_formation, no gene assigned.
- KLMA_70354_folding [cell envelope] → r 1424 1 fwd complex [cytoplasm]. r_1424_1_fwd_complex_formation, no gene assigned.
- KLMA_70354_folding [cell envelope] → r 1424 1 rvs complex [cytoplasm]. r_1424_1_rvs_complex_formation, no gene assigned.
- KLMA_70354_folding [cell envelope] → r 1425 1 fwd complex [cytoplasm]. r_1425_1_fwd_complex_formation, no gene assigned.
- KLMA_70354_folding [cell envelope] → r 1425 1 rvs complex [cytoplasm]. r_1425_1_rvs_complex_formation, no gene assigned.
- KLMA_70354_folding [cell envelope] → r 1429 1 fwd complex [cytoplasm]. r_1429_1_fwd_complex_formation, no gene assigned.
- KLMA_70354_folding [cell envelope] → r 1429 1 rvs complex [cytoplasm]. r_1429_1_rvs_complex_formation, no gene assigned.
- KLMA_70354_folding [cell envelope] → r 1430 1 fwd complex [cytoplasm]. r_1430_1_fwd_complex_formation, no gene assigned.
- KLMA_70354_folding [cell envelope] → r 1430 1 rvs complex [cytoplasm]. r_1430_1_rvs_complex_formation, no gene assigned.
- KLMA_70354_folding [cell envelope] → r 1431 1 fwd complex [cytoplasm]. r_1431_1_fwd_complex_formation, no gene assigned.
- KLMA_70354_folding [cell envelope] → r 1431 1 rvs complex [cytoplasm]. r_1431_1_rvs_complex_formation, no gene assigned.
- KLMA_70354_folding [cell envelope] → r 1432 1 fwd complex [cytoplasm]. r_1432_1_fwd_complex_formation, no gene assigned.
- KLMA_70354_folding [cell envelope] → r 1432 1 rvs complex [cytoplasm]. r_1432_1_rvs_complex_formation, no gene assigned.
- KLMA_70354_folding [cell envelope] → r 1433 1 fwd complex [cytoplasm]. r_1433_1_fwd_complex_formation, no gene assigned.
- KLMA_70354_folding [cell envelope] → r 1433 1 rvs complex [cytoplasm]. r_1433_1_rvs_complex_formation, no gene assigned.
- KLMA_70354_folding [cell envelope] → r 1437 1 fwd complex [cytoplasm]. r_1437_1_fwd_complex_formation, no gene assigned.
- KLMA_70354_folding [cell envelope] → r 1437 1 rvs complex [cytoplasm]. r_1437_1_rvs_complex_formation, no gene assigned.
- KLMA_70354_folding [cell envelope] → r 1442 1 fwd complex [cytoplasm]. r_1442_1_fwd_complex_formation, no gene assigned.
- KLMA_70354_folding [cell envelope] → r 1442 1 rvs complex [cytoplasm]. r_1442_1_rvs_complex_formation, no gene assigned.
- KLMA_70354_folding [cell envelope] → r 1444 1 fwd complex [cytoplasm]. r_1444_1_fwd_complex_formation, no gene assigned.
- KLMA_70354_folding [cell envelope] → r 1444 1 rvs complex [cytoplasm]. r_1444_1_rvs_complex_formation, no gene assigned.
- KLMA_70354_folding [cell envelope] → r 1445 1 fwd complex [cytoplasm]. r_1445_1_fwd_complex_formation, no gene assigned.
- KLMA_70354_folding [cell envelope] → r 1445 1 rvs complex [cytoplasm]. r_1445_1_rvs_complex_formation, no gene assigned.
- KLMA_70354_folding [cell envelope] → r 1452 1 fwd complex [cytoplasm]. r_1452_1_fwd_complex_formation, no gene assigned.
- KLMA_70354_folding [cell envelope] → r 1452 1 rvs complex [cytoplasm]. r_1452_1_rvs_complex_formation, no gene assigned.
- KLMA_70354_folding [cell envelope] → r 1455 1 fwd complex [cytoplasm]. r_1455_1_fwd_complex_formation, no gene assigned.
- KLMA_70354_folding [cell envelope] → r 1455 1 rvs complex [cytoplasm]. r_1455_1_rvs_complex_formation, no gene assigned.